CBS7960 (cdanielmachado/yeast_36_strains): Pantothenate and CoA biosynthesis
Organism: Saccharomyces cerevisiae S288C
10 reactions and 7 genes.
The model file names no subsystems; reactions are grouped by the subsystem or pathway that their identifiers have in BiGG, VMH, KEGG or MetaCyc, so a group may be only a fragment of its pathway.

1. Acyl carrier protein synthase  mitochondrial (ACPSm), EC 3, 3.6.1.-
   CoA + H2O → 2 H+ + Pantetheine 4'-phosphate + Adenosine 3',5'-bisphosphate  (mitochondria)
   Genes: PPT2 [YPL148C]

2. Panthetheine phosphate adenylyltransferase (PTPATim), EC 2.7.7.3
   ATP + H+ + Pantetheine 4'-phosphate → Dephospho-CoA + Diphosphate  (mitochondria)

3. Dephospho CoA kinase  mitochondrial (DPCOAKm), EC 2.7.1.24
   ATP + Dephospho-CoA → ADP + CoA + H+  (mitochondria)

4. Biotin synthase (BTSr), EC 2.8.1.6
   Dethiobiotin + Sulfur ⇌ Biotin + 2 H+  (cytosol)
   Genes: BIO2 [YGR286C]

5. CoA hydrolase  peroxisomal (COAHLp), EC 3, 3.6.1.-
   CoA + H2O → 2 H+ + Pantetheine 4'-phosphate + Adenosine 3',5'-bisphosphate  (peroxisome/glyoxysome)
   Genes: PCD1 [YLR151C]

6. 2 dehydropantoate 2 reductase  mitochondrial (DPRm), EC 1.1.1.169
   2-Dehydropantoate + H+ + NADPH → NADP+ + (R)-Pantoate  (mitochondria)
   Genes: ILV5 [YLR355C]

7. Poylamine oxidase (POLYAO2), EC 1.5.3.16
   N1 Acetylspermine + H2O + O2 → N1-Acetylspermidine + 3 Aminopropanal + Hydrogen peroxide  (cytosol)
   Genes: FMS1 [YMR020W]

8. Polyamine oxidase (POLYAO)
   N1-Acetylspermidine + H2O + O2 → 3 Aminopropanal + N Acetylputrescine + Hydrogen peroxide  (cytosol)
   Genes: FMS1 [YMR020W]

9. Aldehyde dehydrogenase  3 aminopropanal  NAD (ALDD22x), EC 1.2.1, 1.2.1.19, 1.2.1.3
   3 Aminopropanal + H2O + NAD+ → Beta-Alanine + 2 H+ + NADH  (cytosol)
   Genes: ALD2 [YMR170C] or ALD3 [YMR169C]

10. Poylamine oxidase (POLYAO3), EC 1.5.3.16, 1.5.3.17
   H2O + O2 + Spermine → 3 Aminopropanal + Hydrogen peroxide + Spermidine  (cytosol)
   Genes: FMS1 [YMR020W]

Genes: PPT2, ALD2, ALD3, BIO2, PCD1, ILV5, FMS1